Vitamin B6 metabolism - Serratia sp. Tan611
KEGG pathway sert00750
Organism: Serratia sp. Tan611 (Prokaryotes > Bacteria > Enterobacteria > Serratia)
Projected from a reference pathway through KEGG orthologs, so not all of it need apply to this organism.
Only part of this genome's gene assignments is listed here.
Class: Metabolism > Metabolism of cofactors and vitamins

## Pyridoxal phosphate biosynthesis, erythrose-4P => pyridoxal-P (module M00124, complete in this genome)
Step 1: D-Erythrose 4-phosphate <=> 4-Phospho-D-erythronate. D-Erythrose 4-phosphate + NAD+ + H2O <=> 4-Phospho-D-erythronate + NADH + H+ (R01825, EC 1.2.1.72). Catalysed by D-erythrose 4-phosphate dehydrogenase: epd (TAN611_3900).
Step 2: 4-Phospho-D-erythronate <=> 2-Oxo-3-hydroxy-4-phosphobutanoate. 4-Phospho-D-erythronate + NAD+ <=> 2-Oxo-3-hydroxy-4-phosphobutanoate + NADH + H+ (R04210, EC 1.1.1.290). Catalysed by erythronate-4-phosphate dehydrogenase: pdxB (TAN611_3335).
Step 3: 2-Oxo-3-hydroxy-4-phosphobutanoate <=> O-Phospho-4-hydroxy-L-threonine. O-Phospho-4-hydroxy-L-threonine + 2-Oxoglutarate <=> 2-Oxo-3-hydroxy-4-phosphobutanoate + L-Glutamate (R05085, EC 2.6.1.52). Catalysed by phosphoserine aminotransferase: serC (TAN611_1731).
Step 4: O-Phospho-4-hydroxy-L-threonine => 2-Amino-3-oxo-4-phosphonooxybutyrate. O-Phospho-4-hydroxy-L-threonine + NAD+ <=> 2-Amino-3-oxo-4-phosphonooxybutyrate + NADH + H+ (R05681, EC 1.1.1.262). Catalysed by 4-hydroxythreonine-4-phosphate dehydrogenase: pdxA (TAN611_0741).
Step 5: 2-Amino-3-oxo-4-phosphonooxybutyrate => 3-Amino-2-oxopropyl phosphate. 2-Amino-3-oxo-4-phosphonooxybutyrate <=> 3-Amino-2-oxopropyl phosphate + CO2 (R07406, EC 1.1.1.262). Catalysed by 4-hydroxythreonine-4-phosphate dehydrogenase: pdxA.
Step 6: 3-Amino-2-oxopropyl phosphate => Pyridoxine phosphate. 3-Amino-2-oxopropyl phosphate + 1-Deoxy-D-xylulose 5-phosphate <=> Pyridoxine phosphate + Orthophosphate + 2 H2O (R05838, EC 2.6.99.2). Catalysed by pyridoxine 5-phosphate synthase: pdxJ (TAN611_3628).
Step 7: Pyridoxine phosphate => Pyridoxal phosphate. Pyridoxine phosphate + Oxygen <=> Hydrogen peroxide + Pyridoxal phosphate (R00278, EC 1.4.3.5). Catalysed by pyridoxamine 5'-phosphate oxidase: pdxH (TAN611_2233).

## Further reactions
- O-Phospho-4-hydroxy-L-threonine => 4-Hydroxy-L-threonine. O-Phospho-4-hydroxy-L-threonine + H2O <=> 4-Hydroxy-L-threonine + Orthophosphate (R05086, EC 4.2.3.1). Catalysed by threonine synthase: thrC (TAN611_0703).
- Pyridoxal => Pyridoxal phosphate. ATP + Pyridoxal <=> ADP + Pyridoxal phosphate (R00174, EC 2.7.1.35). Catalysed by pyridoxine kinase: pdxY (TAN611_2235), pdxK (TAN611_2330).
- Pyridoxine <=> Pyridoxal. Pyridoxine + Oxygen <=> Pyridoxal + Hydrogen peroxide (R01711, EC 1.4.3.5). Catalysed by pyridoxamine 5'-phosphate oxidase: pdxH.
- Pyridoxine => Pyridoxine phosphate. ATP + Pyridoxine <=> ADP + Pyridoxine phosphate (R01909, EC 2.7.1.35). Catalysed by pyridoxine kinase: pdxY, pdxK.
- Pyridoxamine phosphate => Pyridoxal phosphate. Pyridoxamine phosphate + H2O + Oxygen <=> Pyridoxal phosphate + Ammonia + Hydrogen peroxide (R00277, EC 1.4.3.5). Catalysed by pyridoxamine 5'-phosphate oxidase: pdxH.
- Pyridoxamine <=> Pyridoxal. Pyridoxamine + H2O + Oxygen <=> Pyridoxal + Ammonia + Hydrogen peroxide (R01710, EC 1.4.3.5). Catalysed by pyridoxamine 5'-phosphate oxidase: pdxH.
- Pyridoxamine => Pyridoxamine phosphate. ATP + Pyridoxamine <=> ADP + Pyridoxamine phosphate (R02493, EC 2.7.1.35). Catalysed by pyridoxine kinase: pdxY, pdxK.

## Modules complete in this genome
- Pyridoxal phosphate biosynthesis, erythrose-4P => pyridoxal-P (M00124)
